One subsystem of AGORA 1.03 Bradyrhizobium elkanii USDA 76, a genome-scale metabolic model of Bradyrhizobium elkanii USDA 76: 15 reactions and 14 genes.

reaction | equation | compartment | EC | gene rule | PMID
3,4-Dihydroxy-2-butanone-4-phosphate synthase | D-ribulose 5-phosphate(2-) -> 3,4-dihydroxy-2-butanone 4-phosphate + Formate + H+ | cytosol | 4.1.99.12 | 398525.3.peg.3714 | -
riboflavin synthase | 4-(1-D-Ribitylamino)-5-aminouracil + 3,4-dihydroxy-2-butanone 4-phosphate -> 6,7-Dimethyl-8-(1-D-ribityl)lumazine + 2 H2O + phosphate | cytosol | 2.5.1.78, 2.5.1.9 | 398525.3.peg.2869 or 398525.3.peg.5981 | -
riboflavin synthase | 2 6,7-Dimethyl-8-(1-D-ribityl)lumazine -> 4-(1-D-Ribitylamino)-5-aminouracil + Riboflavin | cytosol | 2.5.1.9 | 398525.3.peg.5982 | -
flavin reductase (NAD) | H+ + NADH + Riboflavin -> NAD+ + Reduced riboflavin | cytosol | 1.5.1.36, 1.5.1.41 | g.32186.CDS.1882 or g.32186.CDS.6213 | -
Riboflavin Kinase | ATP + Riboflavin -> ADP + FMN + H+ | cytosol | 2.7.1.26 | 398525.3.peg.2839 or 398525.3.peg.4757 | -
FMN Adenylyltransferase | ATP + FMN + H+ -> FAD + Diphosphate | cytosol | 2.7.7.2 | 398525.3.peg.2839 or 398525.3.peg.4757 | -
Ferroxidase | 4 Fe2+ + 4 H+ + O2 -> 4 Fe3+ + 2 H2O | cytosol | 1.16.3.1 | g.32186.CDS.2928 | -
GTP cyclohydrolase II | GTP + 3 H2O -> 2,5-Diamino-6-hydroxy-4-(5-phosphoribosylamino)-pyrimidine + Formate + 2 H+ + Diphosphate | cytosol | - | g.32186.CDS.3856 | -
diaminohydroxyphosphoribosylaminopyrimidine deaminase | 2,5-Diamino-6-hydroxy-4-(5-phosphoribosylamino)-pyrimidine + H2O + H+ -> 5-Amino-6-(5-phosphoribosylamino)uracil + Ammonium | cytosol | - | g.32186.CDS.6116 and g.32186.CDS.6116 | -
5-amino-6-(5-phosphoribosylamino)uracil reductase | 5-Amino-6-(5-phosphoribosylamino)uracil + H+ + NADPH -> 5-Amino-6-(5-phosphoribitylamino)uracil + NADP+ | cytosol | 1.1.1.193 | 398525.3.peg.5983 | -
pyrimidine phosphatase | 5-Amino-6-(5-phosphoribitylamino)uracil + H2O -> 4-(1-D-Ribitylamino)-5-aminouracil + phosphate | cytosol | 3.1.3.-, 3.1.3.104 | unknown gene | -
GTP cyclohydrolase II (25drapp) | GTP + 3 H2O -> 2,5-Diamino-6-(ribosylamino)-4-(3H)-pyrimidinone 5-phosphate + Formate + 2 H+ + Diphosphate | cytosol | 3.5.4.25 | 398525.3.peg.3714 | -
diaminohydroxyphosphoribosylaminopryrimidine deaminase (25drapp) | 2,5-Diamino-6-(ribosylamino)-4-(3H)-pyrimidinone 5-phosphate + H2O + H+ -> 5-Amino-6-(5-phosphoribosylamino)uracil + Ammonium | cytosol | 3.5.4.26 | 398525.3.peg.5983 | -
GTP diphosphokinase | ATP + GTP -> AMP + Guanosine 3-diphosphate 5-triphosphate + H+ | cytosol | 2.7.6.5 | g.32186.CDS.6017 | -
5-Nucleotidase (dTMP) | H2O + NMN -> phosphate + N-Ribosylnicotinamide | cytosol | 3.1.3.35, 3.1.3.5, 3.1.3.89 | g.32186.CDS.3478 | -

Genes: 398525.3.peg.5983, 398525.3.peg.3714, g.32186.CDS.6116, g.32186.CDS.2928, g.32186.CDS.1882, g.32186.CDS.6213, 398525.3.peg.2839, 398525.3.peg.4757, g.32186.CDS.3856, g.32186.CDS.6017, g.32186.CDS.3478, 398525.3.peg.2869, 398525.3.peg.5981, 398525.3.peg.5982

Subsystem: Vitamin B2 metabolism